One subsystem of Clostridium_innocuum_HFG2 (aitorres2/Analysis-of-Metabolic-Interactions-in-a-Synthetic-Consortium-Including-Butyrogenic-Gut-Microbes), a genome-scale metabolic model of [Clostridium] innocuum: 7 reactions and 3 genes.

1. D-glucose-6-phosphate aldose-ketose-isomerase, EC 5.3.1.9
   D-glucose-6-phosphate <-> D-fructose-6-phosphate  (cytosol)
   Genes: contig_4_163804_162539

2. D-mannose-6-phosphate aldose-ketose-isomerase, EC 5.3.1.8
   D-mannose-6-phosphate <-> D-fructose-6-phosphate  (cytosol)
   Genes: contig_53_44926_43961

3. beta-D-Glucose 6-phosphate ketol-isomerase, EC 5.3.1.9
   beta-D-Glucose 6-phosphate <-> D-fructose-6-phosphate  (cytosol)
   Genes: contig_4_163804_162539

4. D-Mannose 6-phosphate 1,6-phosphomutase, EC 5.4.2.8, 2.7.5.7
   D-mannose-6-phosphate <-> D-Mannose1-phosphate  (cytosol)
   Genes: contig_59_44169_42574

5. alpha-D-Glucose 6-phosphate ketol-isomerase, EC 5.3.1.9
   D-glucose-6-phosphate <-> beta-D-Glucose 6-phosphate  (cytosol)
   Genes: contig_4_163804_162539

6. D-mannose-6-phosphate aldose-ketose-isomerase, EC 5.3.1.8
   D-mannose-6-phosphate <-> 6-O-phosphonato-beta-D-fructofuranose  (cytosol)
   Genes: contig_53_44926_43961

7. alpha-D-Glucose 6-phosphate ketol-isomerase, EC 5.3.1.9
   6-O-phosphonato-alpha-D-glucopyranose <-> 6-O-phosphonato-beta-D-fructofuranose  (cytosol)
   Genes: contig_4_163804_162539

Subsystem: GDP-mannose biosynthesis